Cardiolipin Biosynthesis CL(14:0/20:2(11Z,14Z)/18:0/16:1(9Z)) (SMP0276102)

Organism: Mus musculus
Category: Metabolite Pathway / Metabolic

Description
Cardiolipin (CL) is an important component of the inner mitochondrial membrane where it constitutes about 20% of the total lipid composition. It is essential for the optimal function of numerous enzymes that are involved in mitochondrial energy metabolism (Wikipedia). Cardiolipin biosynthesis occurs mainly in the mitochondria, but there also exists an alternative synthesis route for CDP-diacylglycerol that takes place in the endoplasmic reticulum. This second route may supplement this pathway. All membrane-localized enzymes are coloured dark green in the image. First, dihydroxyacetone phosphate (or glycerone phosphate) from glycolysis is used by the cytosolic enzyme glycerol-3-phosphate dehydrogenase [NAD(+)] to synthesize sn-glycerol 3-phosphate. Second, the mitochondrial outer membrane enzyme glycerol-3-phosphate acyltransferase esterifies an acyl-group to the sn-1 position of sn-glycerol 3-phosphate to form 1-acyl-sn-glycerol 3-phosphate (lysophosphatidic acid or LPA). Third, the enzyme 1-acyl-sn-glycerol-3-phosphate acyltransferase converts LPA into phosphatidic acid (PA or 1,2-diacyl-sn-glycerol 3-phosphate) by esterifying an acyl-group to the sn-2 position of the glycerol backbone. PA is then transferred to the inner mitochondrial membrane to continue cardiolipin synthesis. Fourth, magnesium-dependent phosphatidate cytidylyltransferase catalyzes the conversion of PA into CDP-diacylglycerol. Fifth, CDP-diacylglycerol--glycerol-3-phosphate 3-phosphatidyltransferase synthesizes phosphatidylglycerophosphate (PGP). Sixth, phosphatidylglycerophosphatase and protein-tyrosine phosphatase dephosphorylates PGP to form phosphatidylglycerol (PG). Last, cardiolipin synthase catalyzes the synthesis of cardiolipin by transferring a phosphatidyl group from a second CDP-diacylglycerol to PG. It requires a divalent metal cation cofactor.

Proteins
Glycerol-3-phosphate dehydrogenase [NAD(+)], cytoplasmic (Gpd1, P13707); Glycerol-3-phosphate dehydrogenase [NAD(+)], cytoplasmic (Gpd1, Q5DTS5); 1-Acyl-sn-glycerol-3-phosphate acyltransferase epsilon (Agpat5, Q9D1E8); 1-acyl-sn-glycerol-3-phosphate acyltransferase epsilon (Agpat5, Q8CGN6); Phosphatidate cytidylyltransferase 2 (Cds2, Q99L43); Phosphatidate cytidylyltransferase 2 (Cds2, Q6NSU1); CDP-diacylglycerol--glycerol-3-phosphate 3-phosphatidyltransferase, mitochondrial (Pgs1, Q8BHF7); CDP-diacylglycerol--glycerol-3-phosphate 3-phosphatidyltransferase, mitochondrial (Pgs1, Q8R4R7); Phosphatidylglycerophosphatase and protein-tyrosine phosphatase 1 (Ptpmt1, Q66GT5); Phosphatidylglycerophosphatase and protein-tyrosine phosphatase 1 (Ptpmt1, Q9D622); Glycerol-3-phosphate acyltransferase; Cardiolipin synthase

Genes in the diagram
Gpam, Crls1

Metabolites
CDP-DG(18:0/16:1(9Z)); Coenzyme A; Cytidine monophosphate; Cytidine triphosphate; Dihydroxyacetone phosphate; Eicosadienoyl-CoA; Glycerol 3-phosphate; Hydrogen Ion; LysoPA(14:0/0:0); NAD; NADH; PA(14:0/20:2(11Z,14Z)); PG(16:0/16:0); Phosphate; Pyrophosphate; Tetradecanoyl-CoA ; Water

Reactions among these elements
1. Dihydroxyacetone phosphate + NADH => Glycerol 3-phosphate + NAD; catalyst: Glycerol-3-phosphate dehydrogenase [NAD(+)], cytoplasmic (Gpd1)
2. Tetradecanoyl-CoA  + Glycerol 3-phosphate => Coenzyme A + LysoPA(14:0/0:0); catalyst: Glycerol-3-phosphate acyltransferase (Gpam), glycerol-3-phosphate acyltransferase
3. LysoPA(14:0/0:0) + Eicosadienoyl-CoA => Coenzyme A + PA(14:0/20:2(11Z,14Z)); catalyst: 1-Acyl-sn-glycerol-3-phosphate acyltransferase epsilon

References
PMID 3027100, PMID 3755721, PMID 3015943, PMID 1721057, PMID 16682971, PMID 16141072